Pathway: Metabolic pathways - Tenacibaculum jejuense (part 1 of 7)
KEGG pathway tje01100
Organism: Tenacibaculum jejuense (Prokaryotes > Bacteria > Bacteroidota > Tenacibaculum)
Genes are placed on KEGG's reference pathway by orthology. The organism may not use every step.
Class: Pathway map

Fatty acid biosynthesis, elongation (module M00083, complete in this genome)
Step 1: Acetyl-[acyl-carrier protein] + Malonyl-[acyl-carrier protein] <=> Acetoacetyl-[acp]. Acetyl-[acyl-carrier protein] + Malonyl-[acyl-carrier protein] <=> Acetoacetyl-[acp] + CO2 + Acyl-carrier protein (R04355, EC 2.3.1.179, 2.3.1.41). Catalysed by 3-oxoacyl-[acyl-carrier-protein] synthase I: TJEJU_0279; 3-oxoacyl-[acyl-carrier-protein] synthase II: fabF (TJEJU_3861).
Step 2: Acetoacetyl-[acp] <=> (3R)-3-Hydroxybutanoyl-[acyl-carrier protein]. (3R)-3-Hydroxybutanoyl-[acyl-carrier protein] + NADP+ <=> Acetoacetyl-[acp] + NADPH + H+ (R04533, EC 1.1.1.100). Catalysed by 3-oxoacyl-[acyl-carrier protein] reductase: TJEJU_1411, fabG (TJEJU_2018), TJEJU_2179.
Step 3: (3R)-3-Hydroxybutanoyl-[acyl-carrier protein] <=> But-2-enoyl-[acyl-carrier protein]. (3R)-3-Hydroxybutanoyl-[acyl-carrier protein] <=> But-2-enoyl-[acyl-carrier protein] + H2O (R04428, EC 4.2.1.59). Catalysed by 3-hydroxyacyl-[acyl-carrier-protein] dehydratase: TJEJU_0278; UDP-3-O-[3-hydroxymyristoyl] N-acetylglucosamine deacetylase / 3-hydroxyacyl-[acyl-carrier-protein] dehydratase: lpxC_fabZ (TJEJU_2012).
Step 4: But-2-enoyl-[acyl-carrier protein] <=> Butyryl-[acp]. Butyryl-[acp] + NAD+ <=> But-2-enoyl-[acyl-carrier protein] + NADH + H+ (R04429, EC 1.3.1.9). Catalysed by enoyl-[acyl-carrier protein] reductase I: fabI (TJEJU_1833); enoyl-[acyl-carrier protein] reductase II: TJEJU_1783. Alternatively: Butyryl-[acp] + NADP+ <=> But-2-enoyl-[acyl-carrier protein] + NADPH + H+ (R04430, EC 1.3.1.10, 1.3.1.104). Catalysed by enoyl-[acyl-carrier protein] reductase I: fabI; enoyl-[acyl-carrier protein] reductase III: TJEJU_0277.
Step 5: Butyryl-[acp] + Malonyl-[acyl-carrier protein] <=> 3-Oxohexanoyl-[acp]. Butyryl-[acp] + Malonyl-[acyl-carrier protein] <=> 3-Oxohexanoyl-[acp] + CO2 + Acyl-carrier protein (R04952, EC 2.3.1.179, 2.3.1.41). Catalysed by 3-oxoacyl-[acyl-carrier-protein] synthase I: TJEJU_0279; 3-oxoacyl-[acyl-carrier-protein] synthase II: fabF.
Step 6: 3-Oxohexanoyl-[acp] <=> (3R)-3-Hydroxyhexanoyl-[acyl-carrier protein]. (3R)-3-Hydroxyhexanoyl-[acyl-carrier protein] + NADP+ <=> 3-Oxohexanoyl-[acp] + NADPH + H+ (R04953, EC 1.1.1.100). Catalysed by 3-oxoacyl-[acyl-carrier protein] reductase: TJEJU_1411, fabG, TJEJU_2179.
Step 7: (3R)-3-Hydroxyhexanoyl-[acyl-carrier protein] <=> trans-Hex-2-enoyl-[acp]. (3R)-3-Hydroxyhexanoyl-[acyl-carrier protein] <=> trans-Hex-2-enoyl-[acp] + H2O (R04954, EC 4.2.1.59). Catalysed by 3-hydroxyacyl-[acyl-carrier-protein] dehydratase: TJEJU_0278; UDP-3-O-[3-hydroxymyristoyl] N-acetylglucosamine deacetylase / 3-hydroxyacyl-[acyl-carrier-protein] dehydratase: lpxC_fabZ.
Step 8: trans-Hex-2-enoyl-[acp] <=> Hexanoyl-[acp]. Hexanoyl-[acp] + NAD+ <=> trans-Hex-2-enoyl-[acp] + NADH + H+ (R04955, EC 1.3.1.9). Catalysed by enoyl-[acyl-carrier protein] reductase I: fabI; enoyl-[acyl-carrier protein] reductase II: TJEJU_1783. Alternatively: Hexanoyl-[acp] + NADP+ <=> trans-Hex-2-enoyl-[acp] + NADPH + H+ (R04956, EC 1.3.1.10, 1.3.1.104). Catalysed by enoyl-[acyl-carrier protein] reductase I: fabI; enoyl-[acyl-carrier protein] reductase III: TJEJU_0277.
Step 9: Hexanoyl-[acp] + Malonyl-[acyl-carrier protein] <=> 3-Oxooctanoyl-[acp]. Hexanoyl-[acp] + Malonyl-[acyl-carrier protein] <=> 3-Oxooctanoyl-[acp] + CO2 + Acyl-carrier protein (R04957, EC 2.3.1.179, 2.3.1.41). Catalysed by 3-oxoacyl-[acyl-carrier-protein] synthase I: TJEJU_0279; 3-oxoacyl-[acyl-carrier-protein] synthase II: fabF.
Step 10: 3-Oxooctanoyl-[acp] <=> (3R)-3-Hydroxyoctanoyl-[acyl-carrier protein]. (3R)-3-Hydroxyoctanoyl-[acyl-carrier protein] + NADP+ <=> 3-Oxooctanoyl-[acp] + NADPH + H+ (R04536, EC 1.1.1.100). Catalysed by 3-oxoacyl-[acyl-carrier protein] reductase: TJEJU_1411, fabG, TJEJU_2179.
Step 11: (3R)-3-Hydroxyoctanoyl-[acyl-carrier protein] <=> trans-Oct-2-enoyl-[acp]. (3R)-3-Hydroxyoctanoyl-[acyl-carrier protein] <=> trans-Oct-2-enoyl-[acp] + H2O (R04537, EC 4.2.1.59). Catalysed by 3-hydroxyacyl-[acyl-carrier-protein] dehydratase: TJEJU_0278; UDP-3-O-[3-hydroxymyristoyl] N-acetylglucosamine deacetylase / 3-hydroxyacyl-[acyl-carrier-protein] dehydratase: lpxC_fabZ.
Step 12: trans-Oct-2-enoyl-[acp] <=> Octanoyl-[acp]. Octanoyl-[acp] + NAD+ <=> trans-Oct-2-enoyl-[acp] + NADH + H+ (R04958, EC 1.3.1.9). Catalysed by enoyl-[acyl-carrier protein] reductase I: fabI; enoyl-[acyl-carrier protein] reductase II: TJEJU_1783. Alternatively: Octanoyl-[acp] + NADP+ <=> trans-Oct-2-enoyl-[acp] + NADPH + H+ (R04959, EC 1.3.1.10, 1.3.1.104). Catalysed by enoyl-[acyl-carrier protein] reductase I: fabI; enoyl-[acyl-carrier protein] reductase III: TJEJU_0277.
Step 13: Octanoyl-[acp] + Malonyl-[acyl-carrier protein] <=> 3-Oxodecanoyl-[acp]. Octanoyl-[acp] + Malonyl-[acyl-carrier protein] <=> 3-Oxodecanoyl-[acp] + CO2 + Acyl-carrier protein (R04960, EC 2.3.1.179, 2.3.1.41). Catalysed by 3-oxoacyl-[acyl-carrier-protein] synthase I: TJEJU_0279; 3-oxoacyl-[acyl-carrier-protein] synthase II: fabF.
Step 14: 3-Oxodecanoyl-[acp] <=> (3R)-3-Hydroxydecanoyl-[acyl-carrier protein]. (3R)-3-Hydroxydecanoyl-[acyl-carrier protein] + NADP+ <=> 3-Oxodecanoyl-[acp] + NADPH (R04534, EC 1.1.1.100). Catalysed by 3-oxoacyl-[acyl-carrier protein] reductase: TJEJU_1411, fabG, TJEJU_2179.
Step 15: (3R)-3-Hydroxydecanoyl-[acyl-carrier protein] <=> trans-Dec-2-enoyl-[acp]. (3R)-3-Hydroxydecanoyl-[acyl-carrier protein] <=> trans-Dec-2-enoyl-[acp] + H2O (R04535, EC 4.2.1.59). Catalysed by 3-hydroxyacyl-[acyl-carrier-protein] dehydratase: TJEJU_0278; UDP-3-O-[3-hydroxymyristoyl] N-acetylglucosamine deacetylase / 3-hydroxyacyl-[acyl-carrier-protein] dehydratase: lpxC_fabZ.
Step 16: trans-Dec-2-enoyl-[acp] <=> Decanoyl-[acp]. Decanoyl-[acp] + NAD+ <=> trans-Dec-2-enoyl-[acp] + NADH + H+ (R04961, EC 1.3.1.9). Catalysed by enoyl-[acyl-carrier protein] reductase I: fabI; enoyl-[acyl-carrier protein] reductase II: TJEJU_1783. Alternatively: Decanoyl-[acp] + NADP+ <=> trans-Dec-2-enoyl-[acp] + NADPH + H+ (R04962, EC 1.3.1.10, 1.3.1.104). Catalysed by enoyl-[acyl-carrier protein] reductase I: fabI; enoyl-[acyl-carrier protein] reductase III: TJEJU_0277.
Step 17: Decanoyl-[acp] + Malonyl-[acyl-carrier protein] <=> 3-Oxododecanoyl-[acp]. Decanoyl-[acp] + Malonyl-[acyl-carrier protein] <=> 3-Oxododecanoyl-[acp] + CO2 + Acyl-carrier protein (R04963, EC 2.3.1.179, 2.3.1.41). Catalysed by 3-oxoacyl-[acyl-carrier-protein] synthase I: TJEJU_0279; 3-oxoacyl-[acyl-carrier-protein] synthase II: fabF.
Step 18: 3-Oxododecanoyl-[acp] <=> (3R)-3-Hydroxydodecanoyl-[acyl-carrier protein]. (3R)-3-Hydroxydodecanoyl-[acyl-carrier protein] + NADP+ <=> 3-Oxododecanoyl-[acp] + NADPH + H+ (R04964, EC 1.1.1.100). Catalysed by 3-oxoacyl-[acyl-carrier protein] reductase: TJEJU_1411, fabG, TJEJU_2179.
Step 19: (3R)-3-Hydroxydodecanoyl-[acyl-carrier protein] <=> trans-Dodec-2-enoyl-[acp]. (3R)-3-Hydroxydodecanoyl-[acyl-carrier protein] <=> trans-Dodec-2-enoyl-[acp] + H2O (R04965, EC 4.2.1.59). Catalysed by 3-hydroxyacyl-[acyl-carrier-protein] dehydratase: TJEJU_0278; UDP-3-O-[3-hydroxymyristoyl] N-acetylglucosamine deacetylase / 3-hydroxyacyl-[acyl-carrier-protein] dehydratase: lpxC_fabZ.
Step 20: trans-Dodec-2-enoyl-[acp] <=> Dodecanoyl-[acyl-carrier protein]. Dodecanoyl-[acyl-carrier protein] + NAD+ <=> trans-Dodec-2-enoyl-[acp] + NADH + H+ (R04724, EC 1.3.1.9). Catalysed by enoyl-[acyl-carrier protein] reductase I: fabI; enoyl-[acyl-carrier protein] reductase II: TJEJU_1783. Alternatively: Dodecanoyl-[acyl-carrier protein] + NADP+ <=> trans-Dodec-2-enoyl-[acp] + NADPH + H+ (R04725, EC 1.3.1.10, 1.3.1.104). Catalysed by enoyl-[acyl-carrier protein] reductase I: fabI; enoyl-[acyl-carrier protein] reductase III: TJEJU_0277.
Step 21: Dodecanoyl-[acyl-carrier protein] + Malonyl-[acyl-carrier protein] <=> 3-Oxotetradecanoyl-[acp]. Dodecanoyl-[acyl-carrier protein] + Malonyl-[acyl-carrier protein] <=> 3-Oxotetradecanoyl-[acp] + CO2 + Acyl-carrier protein (R04726, EC 2.3.1.179, 2.3.1.41). Catalysed by 3-oxoacyl-[acyl-carrier-protein] synthase I: TJEJU_0279; 3-oxoacyl-[acyl-carrier-protein] synthase II: fabF.
Step 22: 3-Oxotetradecanoyl-[acp] <=> (3R)-3-Hydroxytetradecanoyl-[acyl-carrier protein]. (3R)-3-Hydroxytetradecanoyl-[acyl-carrier protein] + NADP+ <=> 3-Oxotetradecanoyl-[acp] + NADPH + H+ (R04566, EC 1.1.1.100). Catalysed by 3-oxoacyl-[acyl-carrier protein] reductase: TJEJU_1411, fabG, TJEJU_2179.
Step 23: (3R)-3-Hydroxytetradecanoyl-[acyl-carrier protein] <=> trans-Tetradec-2-enoyl-[acp]. (3R)-3-Hydroxytetradecanoyl-[acyl-carrier protein] <=> trans-Tetradec-2-enoyl-[acp] + H2O (R04568, EC 4.2.1.59). Catalysed by 3-hydroxyacyl-[acyl-carrier-protein] dehydratase: TJEJU_0278; UDP-3-O-[3-hydroxymyristoyl] N-acetylglucosamine deacetylase / 3-hydroxyacyl-[acyl-carrier-protein] dehydratase: lpxC_fabZ.
Step 24: trans-Tetradec-2-enoyl-[acp] <=> Tetradecanoyl-[acp]. Tetradecanoyl-[acp] + NAD+ <=> trans-Tetradec-2-enoyl-[acp] + NADH + H+ (R04966, EC 1.3.1.9). Catalysed by enoyl-[acyl-carrier protein] reductase I: fabI; enoyl-[acyl-carrier protein] reductase II: TJEJU_1783. Alternatively: Tetradecanoyl-[acp] + NADP+ <=> trans-Tetradec-2-enoyl-[acp] + NADPH + H+ (R04967, EC 1.3.1.10, 1.3.1.104). Catalysed by enoyl-[acyl-carrier protein] reductase I: fabI; enoyl-[acyl-carrier protein] reductase III: TJEJU_0277.
Step 25: Tetradecanoyl-[acp] + Malonyl-[acyl-carrier protein] <=> 3-Oxohexadecanoyl-[acp]. Tetradecanoyl-[acp] + Malonyl-[acyl-carrier protein] <=> 3-Oxohexadecanoyl-[acp] + CO2 + Acyl-carrier protein (R04968, EC 2.3.1.179, 2.3.1.41). Catalysed by 3-oxoacyl-[acyl-carrier-protein] synthase I: TJEJU_0279; 3-oxoacyl-[acyl-carrier-protein] synthase II: fabF.
Step 26: 3-Oxohexadecanoyl-[acp] <=> (3R)-3-Hydroxypalmitoyl-[acyl-carrier protein]. (3R)-3-Hydroxypalmitoyl-[acyl-carrier protein] + NADP+ <=> 3-Oxohexadecanoyl-[acp] + NADPH + H+ (R04543, EC 1.1.1.100). Catalysed by 3-oxoacyl-[acyl-carrier protein] reductase: TJEJU_1411, fabG, TJEJU_2179.
Step 27: (3R)-3-Hydroxypalmitoyl-[acyl-carrier protein] <=> trans-Hexadec-2-enoyl-[acp]. (3R)-3-Hydroxypalmitoyl-[acyl-carrier protein] <=> trans-Hexadec-2-enoyl-[acp] + H2O (R04544, EC 4.2.1.59). Catalysed by 3-hydroxyacyl-[acyl-carrier-protein] dehydratase: TJEJU_0278; UDP-3-O-[3-hydroxymyristoyl] N-acetylglucosamine deacetylase / 3-hydroxyacyl-[acyl-carrier-protein] dehydratase: lpxC_fabZ.
Step 28: trans-Hexadec-2-enoyl-[acp] <=> Hexadecanoyl-[acp]. Hexadecanoyl-[acp] + NAD+ <=> trans-Hexadec-2-enoyl-[acp] + NADH + H+ (R04969, EC 1.3.1.9). Catalysed by enoyl-[acyl-carrier protein] reductase I: fabI; enoyl-[acyl-carrier protein] reductase II: TJEJU_1783. Alternatively: Hexadecanoyl-[acp] + NADP+ <=> trans-Hexadec-2-enoyl-[acp] + NADPH + H+ (R04970, EC 1.3.1.10, 1.3.1.104). Catalysed by enoyl-[acyl-carrier protein] reductase I: fabI; enoyl-[acyl-carrier protein] reductase III: TJEJU_0277.

Citrate cycle (TCA cycle, Krebs cycle) (module M00009, complete in this genome)
Step 1: Acetyl-CoA + Oxaloacetate <=> Citrate. Citrate + CoA <=> Acetyl-CoA + H2O + Oxaloacetate (R00351, EC 2.3.3.1). Catalysed by citrate synthase: gltA (TJEJU_3394).
Step 2: Citrate <=> Isocitrate. Citrate <=> cis-Aconitate + H2O (R01325, EC 4.2.1.3). Catalysed by aconitate hydratase: acnA (TJEJU_2502); aconitate hydratase 2 / 2-methylisocitrate dehydratase: acnB (TJEJU_2503). Then: Isocitrate <=> cis-Aconitate + H2O (R01900, EC 4.2.1.3). Catalysed by aconitate hydratase: acnA; aconitate hydratase 2 / 2-methylisocitrate dehydratase: acnB. Alternatively: Citrate <=> Isocitrate (R01324, EC 4.2.1.3). Catalysed by aconitate hydratase: acnA; aconitate hydratase 2 / 2-methylisocitrate dehydratase: acnB.
Step 3: Isocitrate <=> 2-Oxoglutarate. Isocitrate + NADP+ <=> Oxalosuccinate + NADPH + H+ (R01899, EC 1.1.1.42). Catalysed by isocitrate dehydrogenase: icd (TJEJU_1642). Then: Oxalosuccinate <=> 2-Oxoglutarate + CO2 (R00268, EC 1.1.1.42). Catalysed by isocitrate dehydrogenase: icd. Alternatively: Isocitrate + NADP+ <=> 2-Oxoglutarate + CO2 + NADPH + H+ (R00267, EC 1.1.1.42). Catalysed by isocitrate dehydrogenase: icd.
Step 4: 2-Oxoglutarate + Enzyme N6-(lipoyl)lysine => [Dihydrolipoyllysine-residue succinyltransferase] S-succinyldihydrolipoyllysine. 2-Oxoglutarate + Thiamin diphosphate <=> 3-Carboxy-1-hydroxypropyl-ThPP + CO2 (R00621, EC 1.2.4.2). Catalysed by 2-oxoglutarate dehydrogenase E1 component: sucA (TJEJU_0405). Then: 3-Carboxy-1-hydroxypropyl-ThPP + Enzyme N6-(lipoyl)lysine <=> [Dihydrolipoyllysine-residue succinyltransferase] S-succinyldihydrolipoyllysine + Thiamin diphosphate (R03316, EC 1.2.4.2). Catalysed by 2-oxoglutarate dehydrogenase E1 component: sucA. Alternatively: 2-Oxoglutarate + Enzyme N6-(lipoyl)lysine <=> [Dihydrolipoyllysine-residue succinyltransferase] S-succinyldihydrolipoyllysine + CO2 (R01700, EC 1.2.4.2). Catalysed by 2-oxoglutarate dehydrogenase E1 component: sucA.
Step 5: [Dihydrolipoyllysine-residue succinyltransferase] S-succinyldihydrolipoyllysine => Succinyl-CoA + Enzyme N6-(dihydrolipoyl)lysine. Succinyl-CoA + Enzyme N6-(dihydrolipoyl)lysine <=> CoA + [Dihydrolipoyllysine-residue succinyltransferase] S-succinyldihydrolipoyllysine (R02570, EC 2.3.1.61). Catalysed by 2-oxoglutarate dehydrogenase E2 component (dihydrolipoamide succinyltransferase): sucB (TJEJU_0406), TJEJU_1695.
Step 6: Enzyme N6-(dihydrolipoyl)lysine <=> Enzyme N6-(lipoyl)lysine. Enzyme N6-(dihydrolipoyl)lysine + NAD+ <=> Enzyme N6-(lipoyl)lysine + NADH + H+ (R07618, EC 1.8.1.4). Catalysed by dihydrolipoyl dehydrogenase: lpdA2 (TJEJU_1768), lpdA1 (TJEJU_3501).
Step 7: Succinyl-CoA <=> Succinate. ATP + Succinate + CoA <=> ADP + Orthophosphate + Succinyl-CoA (R00405, EC 6.2.1.5). Catalysed by succinyl-CoA synthetase alpha subunit: sucD (TJEJU_2016); succinyl-CoA synthetase beta subunit: sucC (TJEJU_3262).
Step 8: Succinate <=> Fumarate. Quinone + Succinate <=> Hydroquinone + Fumarate (R02164, EC 1.3.5.1). Catalysed by succinate dehydrogenase flavoprotein subunit: TJEJU_4117; succinate dehydrogenase iron-sulfur subunit: TJEJU_4118; succinate dehydrogenase cytochrome b subunit: TJEJU_4116.
Step 9: Fumarate <=> (S)-Malate. (S)-Malate <=> Fumarate + H2O (R01082, EC 4.2.1.2). Catalysed by fumarate hydratase, class II: fumC (TJEJU_1900).
Step 10: (S)-Malate <=> Oxaloacetate. (S)-Malate + NAD+ <=> Oxaloacetate + NADH + H+ (R00342, EC 1.1.1.37). Catalysed by malate dehydrogenase: mdh (TJEJU_3166). Alternatively: (S)-Malate + Quinone <=> Oxaloacetate + Hydroquinone (R00361, EC 1.1.5.4). Catalysed by malate dehydrogenase (quinone): mqo (TJEJU_2400).

Valine/isoleucine biosynthesis, pyruvate => valine / 2-oxobutanoate => isoleucine (module M00019, complete in this genome)
Step 1: Pyruvate <=> (S)-2-Acetolactate. (S)-2-Acetolactate + CO2 <=> 2 Pyruvate (R00226, EC 2.2.1.6). Catalysed by acetolactate synthase I/II/III large subunit: ilvB (TJEJU_2789); acetolactate synthase I/III small subunit: ilvH (TJEJU_2788).
Step 2: (S)-2-Acetolactate <=> 3-Hydroxy-3-methyl-2-oxobutanoic acid (R05071, EC 1.1.1.86). Catalysed by ketol-acid reductoisomerase: ilvC (TJEJU_2787).
Step 3: 3-Hydroxy-3-methyl-2-oxobutanoic acid => (R)-2,3-Dihydroxy-3-methylbutanoate. (R)-2,3-Dihydroxy-3-methylbutanoate + NADP+ <=> 3-Hydroxy-3-methyl-2-oxobutanoic acid + NADPH + H+ (R04440, EC 1.1.1.86). Catalysed by ketol-acid reductoisomerase: ilvC.
  Alternative to steps 2-3: (S)-2-Acetolactate => (R)-2,3-Dihydroxy-3-methylbutanoate. (R)-2,3-Dihydroxy-3-methylbutanoate + NADP+ <=> (S)-2-Acetolactate + NADPH + H+ (R04439, EC 1.1.1.86). Catalysed by ketol-acid reductoisomerase: ilvC.
Step 4: (R)-2,3-Dihydroxy-3-methylbutanoate <=> 3-Methyl-2-oxobutanoic acid. (R)-2,3-Dihydroxy-3-methylbutanoate <=> 3-Methyl-2-oxobutanoic acid + H2O (R04441, EC 4.2.1.9). Catalysed by dihydroxy-acid dehydratase: ilvD (TJEJU_2790).
Step 5: 3-Methyl-2-oxobutanoic acid <=> L-Valine. L-Valine + 2-Oxoglutarate <=> 3-Methyl-2-oxobutanoic acid + L-Glutamate (R01214, EC 2.6.1.42). Catalysed by branched-chain amino acid aminotransferase: ilvE (TJEJU_2791), TJEJU_3658.
Step 6: New starting compound: 2-Oxobutanoate <=> (S)-2-Aceto-2-hydroxybutanoate. Pyruvate + 2-Oxobutanoate <=> (S)-2-Aceto-2-hydroxybutanoate + CO2 (R08648, EC 2.2.1.6). Catalysed by acetolactate synthase I/II/III large subunit: ilvB; acetolactate synthase I/III small subunit: ilvH.
Step 7: (S)-2-Aceto-2-hydroxybutanoate <=> (R)-3-Hydroxy-3-methyl-2-oxopentanoate (R05069, EC 1.1.1.86). Catalysed by ketol-acid reductoisomerase: ilvC.
Step 8: (R)-3-Hydroxy-3-methyl-2-oxopentanoate => (R)-2,3-Dihydroxy-3-methylpentanoate. (R)-2,3-Dihydroxy-3-methylpentanoate + NADP+ <=> (R)-3-Hydroxy-3-methyl-2-oxopentanoate + NADPH + H+ (R05068, EC 1.1.1.86). Catalysed by ketol-acid reductoisomerase: ilvC.
Step 9: (R)-2,3-Dihydroxy-3-methylpentanoate <=> (S)-3-Methyl-2-oxopentanoic acid. (R)-2,3-Dihydroxy-3-methylpentanoate <=> (S)-3-Methyl-2-oxopentanoic acid + H2O (R05070, EC 4.2.1.9). Catalysed by dihydroxy-acid dehydratase: ilvD.
Step 10: (S)-3-Methyl-2-oxopentanoic acid <=> L-Isoleucine. L-Isoleucine + 2-Oxoglutarate <=> (S)-3-Methyl-2-oxopentanoic acid + L-Glutamate (R02199, EC 2.6.1.42). Catalysed by branched-chain amino acid aminotransferase: ilvE, TJEJU_3658.

De novo purine biosynthesis, PRPP + glutamine => IMP (module M00048, complete in this genome)
Step 1: 5-Phospho-alpha-D-ribose 1-diphosphate + L-Glutamine <=> 5-Phosphoribosylamine. 5-Phosphoribosylamine + Diphosphate + L-Glutamate <=> L-Glutamine + 5-Phospho-alpha-D-ribose 1-diphosphate + H2O (R01072, EC 2.4.2.14). Catalysed by amidophosphoribosyltransferase: purF (TJEJU_0134).
Step 2: 5-Phosphoribosylamine <=> 5'-Phosphoribosylglycinamide. ATP + 5-Phosphoribosylamine + Glycine <=> ADP + Orthophosphate + 5'-Phosphoribosylglycinamide (R04144, EC 6.3.4.13). Catalysed by phosphoribosylamine---glycine ligase: purD (TJEJU_4084).
Step 3: 5'-Phosphoribosylglycinamide <=> 5'-Phosphoribosyl-N-formylglycinamide. 10-Formyltetrahydrofolate + 5'-Phosphoribosylglycinamide <=> Tetrahydrofolate + 5'-Phosphoribosyl-N-formylglycinamide (R04325, EC 2.1.2.2). Catalysed by phosphoribosylglycinamide formyltransferase 1: TJEJU_3859.
Step 4: 5'-Phosphoribosyl-N-formylglycinamide <=> 2-(Formamido)-N1-(5'-phosphoribosyl)acetamidine. ATP + 5'-Phosphoribosyl-N-formylglycinamide + L-Glutamine + H2O <=> ADP + Orthophosphate + 2-(Formamido)-N1-(5'-phosphoribosyl)acetamidine + L-Glutamate (R04463, EC 6.3.5.3). Catalysed by phosphoribosylformylglycinamidine synthase: TJEJU_2024.
Step 5: 2-(Formamido)-N1-(5'-phosphoribosyl)acetamidine <=> Aminoimidazole ribotide. ATP + 2-(Formamido)-N1-(5'-phosphoribosyl)acetamidine <=> ADP + Orthophosphate + Aminoimidazole ribotide (R04208, EC 6.3.3.1). Catalysed by phosphoribosylformylglycinamidine cyclo-ligase: TJEJU_0228.
Step 6: Aminoimidazole ribotide <=> 5-Carboxyamino-1-(5-phospho-D-ribosyl)imidazole. ATP + Aminoimidazole ribotide + HCO3- <=> ADP + Orthophosphate + 5-Carboxyamino-1-(5-phospho-D-ribosyl)imidazole (R07404, EC 6.3.4.18). Catalysed by 5-(carboxyamino)imidazole ribonucleotide synthase: TJEJU_3488.
Step 7: 5-Carboxyamino-1-(5-phospho-D-ribosyl)imidazole <=> 1-(5-Phospho-D-ribosyl)-5-amino-4-imidazolecarboxylate (R07405, EC 5.4.99.18). Catalysed by 5-(carboxyamino)imidazole ribonucleotide mutase: purE (TJEJU_3489).
Step 8: 1-(5-Phospho-D-ribosyl)-5-amino-4-imidazolecarboxylate <=> 1-(5'-Phosphoribosyl)-5-amino-4-(N-succinocarboxamide)-imidazole. ATP + 1-(5-Phospho-D-ribosyl)-5-amino-4-imidazolecarboxylate + L-Aspartate <=> ADP + Orthophosphate + 1-(5'-Phosphoribosyl)-5-amino-4-(N-succinocarboxamide)-imidazole (R04591, EC 6.3.2.6). Catalysed by phosphoribosylaminoimidazole-succinocarboxamide synthase: purC (TJEJU_1611).
Step 9: 1-(5'-Phosphoribosyl)-5-amino-4-(N-succinocarboxamide)-imidazole <=> 1-(5'-Phosphoribosyl)-5-amino-4-imidazolecarboxamide. 1-(5'-Phosphoribosyl)-5-amino-4-(N-succinocarboxamide)-imidazole <=> Fumarate + 1-(5'-Phosphoribosyl)-5-amino-4-imidazolecarboxamide (R04559, EC 4.3.2.2). Catalysed by adenylosuccinate lyase: purB (TJEJU_2418).
Step 10: 1-(5'-Phosphoribosyl)-5-amino-4-imidazolecarboxamide <=> 1-(5'-Phosphoribosyl)-5-formamido-4-imidazolecarboxamide. 10-Formyltetrahydrofolate + 1-(5'-Phosphoribosyl)-5-amino-4-imidazolecarboxamide <=> Tetrahydrofolate + 1-(5'-Phosphoribosyl)-5-formamido-4-imidazolecarboxamide (R04560, EC 2.1.2.3). Catalysed by phosphoribosylaminoimidazolecarboxamide formyltransferase / IMP cyclohydrolase: purH (TJEJU_1031).
Step 11: 1-(5'-Phosphoribosyl)-5-formamido-4-imidazolecarboxamide <=> IMP. IMP + H2O <=> 1-(5'-Phosphoribosyl)-5-formamido-4-imidazolecarboxamide (R01127, EC 3.5.4.10). Catalysed by phosphoribosylaminoimidazolecarboxamide formyltransferase / IMP cyclohydrolase: purH.

Heme biosynthesis, plants and bacteria, glutamate => heme (module M00121, complete in this genome)
Step 1: L-Glutamate <=> L-Glutamyl-tRNA(Glu). tRNA(Glu) + L-Glutamate + ATP <=> L-Glutamyl-tRNA(Glu) + Diphosphate + AMP (R05578, EC 6.1.1.17). Catalysed by glutamyl-tRNA synthetase: gltX (TJEJU_0015).
Step 2: L-Glutamyl-tRNA(Glu) <=> (S)-4-Amino-5-oxopentanoate. L-Glutamyl-tRNA(Glu) + NADPH + H+ <=> (S)-4-Amino-5-oxopentanoate + tRNA(Glu) + NADP+ (R04109, EC 1.2.1.70). Catalysed by glutamyl-tRNA reductase: hemA (TJEJU_1680).
Step 3: (S)-4-Amino-5-oxopentanoate <=> 5-Aminolevulinate. 5-Aminolevulinate <=> (S)-4-Amino-5-oxopentanoate (R02272, EC 5.4.3.8). Catalysed by glutamate-1-semialdehyde 2,1-aminomutase: hemL (TJEJU_1684).
Step 4: 5-Aminolevulinate <=> Porphobilinogen. 2 5-Aminolevulinate <=> Porphobilinogen + 2 H2O (R00036, EC 4.2.1.24). Catalysed by porphobilinogen synthase: hemB (TJEJU_1682).
Step 5: Porphobilinogen <=> Hydroxymethylbilane. 4 Porphobilinogen + H2O <=> Hydroxymethylbilane + 4 Ammonia (R00084, EC 2.5.1.61). Catalysed by hydroxymethylbilane synthase: hemC (TJEJU_1681).
Step 6: Hydroxymethylbilane <=> Uroporphyrinogen III. Hydroxymethylbilane <=> Uroporphyrinogen III + H2O (R03165, EC 4.2.1.75). Catalysed by uroporphyrinogen-III synthase: hemD (TJEJU_0247).
Step 7: Uroporphyrinogen III <=> Coproporphyrinogen III. Uroporphyrinogen III <=> Coproporphyrinogen III + 4 CO2 (R03197, EC 4.1.1.37). Catalysed by uroporphyrinogen decarboxylase: hemE (TJEJU_1686).
Step 8: Coproporphyrinogen III <=> Protoporphyrinogen IX. Coproporphyrinogen III + Oxygen <=> Protoporphyrinogen IX + 2 CO2 + 2 H2O (R03220, EC 1.3.3.3). Catalysed by coproporphyrinogen III oxidase: hemF (TJEJU_1689). Alternatively: Coproporphyrinogen III + 2 S-Adenosyl-L-methionine <=> Protoporphyrinogen IX + 2 CO2 + 2 L-Methionine + 2 5'-Deoxyadenosine (R06895, EC 1.3.98.3). Catalysed by oxygen-independent coproporphyrinogen III oxidase: TJEJU_0635, hemN (TJEJU_0731).
Step 9: Protoporphyrinogen IX <=> Protoporphyrin. Protoporphyrinogen IX + 3 Acceptor <=> Protoporphyrin + 3 Reduced acceptor (R12605, EC 1.3.99.-). Catalysed by protoporphyrinogen IX oxidase: TJEJU_1675.
Step 10: Protoporphyrin <=> Heme. Protoporphyrin + Fe2+ <=> Heme + 2 H+ (R00310, EC 4.98.1.1). Catalysed by protoporphyrin/coproporphyrin ferrochelatase: hemH (TJEJU_1676).

Histidine biosynthesis, PRPP => histidine (module M00026, complete in this genome)
Step 1: 5-Phospho-alpha-D-ribose 1-diphosphate <=> 1-(5-Phospho-D-ribosyl)-ATP. 1-(5-Phospho-D-ribosyl)-ATP + Diphosphate <=> ATP + 5-Phospho-alpha-D-ribose 1-diphosphate (R01071, EC 2.4.2.17). Catalysed by ATP phosphoribosyltransferase: hisG (TJEJU_2253).
Step 2: 1-(5-Phospho-D-ribosyl)-ATP <=> Phosphoribosyl-AMP. 1-(5-Phospho-D-ribosyl)-ATP + H2O <=> Phosphoribosyl-AMP + Diphosphate (R04035, EC 3.6.1.31). Catalysed by phosphoribosyl-AMP cyclohydrolase / phosphoribosyl-ATP pyrophosphohydrolase: hisIE (TJEJU_2243).
Step 3: Phosphoribosyl-AMP <=> 5-(5-Phospho-D-ribosylaminoformimino)-1-(5-phosphoribosyl)-imidazole-4-carboxamide. Phosphoribosyl-AMP + H2O <=> 5-(5-Phospho-D-ribosylaminoformimino)-1-(5-phosphoribosyl)-imidazole-4-carboxamide (R04037, EC 3.5.4.19). Catalysed by phosphoribosyl-AMP cyclohydrolase: TJEJU_0925; phosphoribosyl-AMP cyclohydrolase / phosphoribosyl-ATP pyrophosphohydrolase: hisIE.
Step 4: 5-(5-Phospho-D-ribosylaminoformimino)-1-(5-phosphoribosyl)-imidazole-4-carboxamide <=> N-(5'-Phospho-D-1'-ribulosylformimino)-5-amino-1-(5''-phospho-D-ribosyl)-4-imidazolecarboxamide (R04640, EC 5.3.1.16). Catalysed by phosphoribosylformimino-5-aminoimidazole carboxamide ribotide isomerase: hisA (TJEJU_2247).
Step 5: N-(5'-Phospho-D-1'-ribulosylformimino)-5-amino-1-(5''-phospho-D-ribosyl)-4-imidazolecarboxamide <=> D-erythro-1-(Imidazol-4-yl)glycerol 3-phosphate. N-(5'-Phospho-D-1'-ribulosylformimino)-5-amino-1-(5''-phospho-D-ribosyl)-4-imidazolecarboxamide + L-Glutamine <=> D-erythro-1-(Imidazol-4-yl)glycerol 3-phosphate + 1-(5'-Phosphoribosyl)-5-amino-4-imidazolecarboxamide + L-Glutamate (R04558, EC 4.3.2.10). Catalysed by imidazole glycerol-phosphate synthase subunit HisF: hisF (TJEJU_2245); imidazole glycerol-phosphate synthase subunit HisH: hisH (TJEJU_2249).
Step 6: D-erythro-1-(Imidazol-4-yl)glycerol 3-phosphate <=> 3-(Imidazol-4-yl)-2-oxopropyl phosphate. D-erythro-1-(Imidazol-4-yl)glycerol 3-phosphate <=> 3-(Imidazol-4-yl)-2-oxopropyl phosphate + H2O (R03457, EC 4.2.1.19). Catalysed by imidazoleglycerol-phosphate dehydratase / histidinol-phosphatase: hisB (TJEJU_2250).
Step 7: 3-(Imidazol-4-yl)-2-oxopropyl phosphate <=> L-Histidinol phosphate. L-Histidinol phosphate + 2-Oxoglutarate <=> 3-(Imidazol-4-yl)-2-oxopropyl phosphate + L-Glutamate (R03243, EC 2.6.1.9). Catalysed by histidinol-phosphate aminotransferase: hisC (TJEJU_2251).
Step 8: L-Histidinol phosphate <=> L-Histidinol. L-Histidinol phosphate + H2O <=> L-Histidinol + Orthophosphate (R03013, EC 3.1.3.15). Catalysed by imidazoleglycerol-phosphate dehydratase / histidinol-phosphatase: hisB.
Step 9: L-Histidinol <=> L-Histidinal. L-Histidinol + NAD+ <=> L-Histidinal + NADH + H+ (R03012, EC 1.1.1.23). Catalysed by histidinol dehydrogenase: hisD (TJEJU_2252).
Step 10: L-Histidinal <=> L-Histidine. L-Histidinal + H2O + NAD+ <=> L-Histidine + NADH + H+ (R01163, EC 1.1.1.23). Catalysed by histidinol dehydrogenase: hisD.

Cobalamin biosynthesis, cobyrinate a,c-diamide => cobalamin (module M00122, complete in this genome)
Step 1: Cob(II)yrinate a,c diamide <=> Adenosyl cobyrinate a,c diamide. 2 ATP + 2 Cob(II)yrinate a,c diamide + [Reduced NADPH---hemoprotein reductase] <=> 2 Triphosphate + 2 Adenosyl cobyrinate a,c diamide + [Oxidized NADPH---hemoprotein reductase] (R12184, EC 2.5.1.17). Catalysed by cob(I)alamin adenosyltransferase: yvqK (TJEJU_1809), cobO (TJEJU_2905).
Step 2: Adenosyl cobyrinate a,c diamide <=> Adenosyl cobyrinate hexaamide. Adenosyl cobyrinate a,c diamide + 4 L-Glutamine + 4 ATP + 4 H2O <=> Adenosyl cobyrinate hexaamide + 4 L-Glutamate + 4 Orthophosphate + 4 ADP (R05225, EC 6.3.5.10). Catalysed by adenosylcobyric acid synthase: cobQ (TJEJU_2884).
Step 3: Adenosyl cobyrinate hexaamide <=> Adenosyl cobinamide. ATP + Adenosyl cobyrinate hexaamide + (R)-1-Aminopropan-2-ol <=> ADP + Orthophosphate + Adenosyl cobinamide (R07302, EC 6.3.1.10). Catalysed by adenosylcobinamide-phosphate synthase: cobD (TJEJU_2886).
Step 4: Adenosyl cobinamide <=> Adenosyl cobinamide phosphate. Adenosyl cobinamide + ATP <=> Adenosyl cobinamide phosphate + ADP (R05221, EC 2.7.1.156). Catalysed by adenosylcobinamide kinase / adenosylcobinamide-phosphate guanylyltransferase: TJEJU_2518. Alternatively: Adenosyl cobinamide + GTP <=> Adenosyl cobinamide phosphate + GDP (R06558, EC 2.7.1.156). Catalysed by adenosylcobinamide kinase / adenosylcobinamide-phosphate guanylyltransferase: TJEJU_2518.
  Alternative to steps 3-4: Adenosyl cobyrinate hexaamide <=> Adenosyl cobinamide phosphate. Adenosyl cobyrinate hexaamide + D-1-Aminopropan-2-ol O-phosphate + ATP <=> Adenosyl cobinamide phosphate + ADP + Orthophosphate (R06529, EC 6.3.1.10). Catalysed by adenosylcobinamide-phosphate synthase: cobD.
Step 5: Adenosyl cobinamide phosphate <=> Adenosine-GDP-cobinamide. Adenosyl cobinamide phosphate + GTP <=> Adenosine-GDP-cobinamide + Diphosphate (R05222, EC 2.7.7.62). Catalysed by adenosylcobinamide kinase / adenosylcobinamide-phosphate guanylyltransferase: TJEJU_2518.
Step 6: New starting compound: Dimethylbenzimidazole <=> N1-(5-Phospho-alpha-D-ribosyl)-5,6-dimethylbenzimidazole. Nicotinate D-ribonucleotide + Dimethylbenzimidazole <=> Nicotinate + N1-(5-Phospho-alpha-D-ribosyl)-5,6-dimethylbenzimidazole + H+ (R04148, EC 2.4.2.21). Catalysed by nicotinate-nucleotide--dimethylbenzimidazole phosphoribosyltransferase: cobT (TJEJU_2519).
Step 7: N1-(5-Phospho-alpha-D-ribosyl)-5,6-dimethylbenzimidazole <=> alpha-Ribazole. N1-(5-Phospho-alpha-D-ribosyl)-5,6-dimethylbenzimidazole + H2O <=> alpha-Ribazole + Orthophosphate (R04594, EC 3.1.3.73). Catalysed by alpha-ribazole phosphatase: TJEJU_2521.
Step 8: Adenosine-GDP-cobinamide + alpha-Ribazole <=> Cobamide coenzyme. Cobamide coenzyme + GMP <=> Adenosine-GDP-cobinamide + alpha-Ribazole (R05223, EC 2.7.8.26). Catalysed by adenosylcobinamide-GDP ribazoletransferase: cobS (TJEJU_2520).

Lysine biosynthesis, DAP aminotransferase pathway, aspartate => lysine (module M00527, complete in this genome)
Step 1: L-Aspartate <=> 4-Phospho-L-aspartate. ATP + L-Aspartate <=> ADP + 4-Phospho-L-aspartate (R00480, EC 2.7.2.4). Catalysed by aspartate kinase: lysC (TJEJU_3823); bifunctional aspartokinase / homoserine dehydrogenase 1: TJEJU_2478, metXL (TJEJU_3533).
